Biotin metabolism in Micavibrio aeruginosavorus EPB
Subsystem of Path2Models BMID000000142086, a genome-scale metabolic model of Micavibrio aeruginosavorus EPB. It holds 10 reactions and 7 genes.
The model assigns no subsystems; reactions are grouped by the KEGG pathway of their KEGG reaction, so a group may be only a fragment of its pathway. Arrows are two-way because the pipeline did not curate directions.

1. Biotinyl-5'-AMP:apo-[carboxylase] ligase (AMP-forming), EC 6.3.4.10, 6.3.4.11, 6.3.4.15, 6.3.4.9
   H(+) + AMP + Holo-[carboxylase] ⇌ biotinyl-5'-AMP + Apo-[carboxylase]  (intracellular)
   Genes: A11S_1281

2. biotin:CoA ligase (AMP-forming), EC 6.2.1.11, 6.3.4.10, 6.3.4.11, 6.3.4.15, 6.3.4.9
   H(+) + ATP + biotin ⇌ diphosphate(3-) + biotinyl-5'-AMP  (intracellular)
   Genes: A11S_1281

3. 3-hydroxyglutaryl-[acp]-methyl-ester:NADP+ oxidoreductase, EC 1.1.1.100
   H(+) + NADPH + 3-Ketoglutaryl-[acp] methyl ester ⇌ NADP(+) + 3-Hydroxyglutaryl-[acp] methyl ester  (intracellular)
   Genes: A11S_2259

4. 3-hydroxyglutaryl-[acp]-methyl-ester hydro-lyase, EC 4.2.1.59
   H2O + Enoylglutaryl-[acp] methyl ester ⇌ 3-Hydroxyglutaryl-[acp] methyl ester  (intracellular)
   Genes: A11S_1260

5. glutaryl-[acp]-methyl-ester:NADP+ oxidoreductase, EC 1.3.1.10
   H(+) + NADPH + Enoylglutaryl-[acp] methyl ester ⇌ NADP(+) + Glutaryl-[acp] methyl ester  (intracellular)
   Genes: A11S_1064 or A11S_712

6. glutaryl-[acp]-methyl-ester:malonyl-[acyl-carrier protein] C-acyltransferase (decarboxylating), EC 2.3.1.179, 2.3.1.41
   CO(2) + holo-[acyl-carrier protein] + 3-Ketopimeloyl-[acp] methyl ester ⇌ carboxyacetyl-[acyl-carrier protein] + Glutaryl-[acp] methyl ester  (intracellular)
   Genes: A11S_1063 or A11S_2263

7. malonyl-[acyl-carrier protein]-methyl-ester:malonyl-[acyl-carrier protein] C-acyltransferase, EC 2.3.1.179, 2.3.1.41
   CO(2) + holo-[acyl-carrier protein] + 3-Ketoglutaryl-[acp] methyl ester ⇌ carboxyacetyl-[acyl-carrier protein] + Malonyl-[acp] methyl ester  (intracellular)
   Genes: A11S_1063 or A11S_2263

8. 3-hydroxypimeloyl-[acp]-methyl-ester:NADP+ oxidoreductase, EC 1.1.1.100
   H(+) + NADPH + 3-Ketopimeloyl-[acp] methyl ester ⇌ NADP(+) + 3-Hydroxypimeloyl-[acp] methyl ester  (intracellular)
   Genes: A11S_2259

9. 3-hydroxypimeloyl-[acp]-methyl-ester hydro-lyase, EC 4.2.1.59
   H2O + Enoylpimeloyl-[acp] methyl ester ⇌ 3-Hydroxypimeloyl-[acp] methyl ester  (intracellular)
   Genes: A11S_1260

10. pimelyl-[acyl-carrier protein]-methyl-ester:NADP+ oxidoreductase, EC 1.3.1.10
   H(+) + NADPH + Enoylpimeloyl-[acp] methyl ester ⇌ Pimelyl-[acyl-carrier protein] methyl ester + NADP(+)  (intracellular)
   Genes: A11S_1064 or A11S_712

Genes: A11S_1281, A11S_2259, A11S_1260, A11S_1064, A11S_712, A11S_1063, A11S_2263